One subsystem of Generated by homology with MetaCyc database (JunGeng/Microbiota-D3), a genome-scale metabolic model of Lachnospiraceae bacterium 1 4 56FAA: 3 reactions and 1 gene.

1. HMP kinase;4-amino-2-methyl-5-hydroxymethylpyrimidine kinase;hydroxymethylpyrimidine (HMP) kinase, EC 2.7.1.49
   ATP + 4-amino-2-methyl-5-pyrimidinemethanol -> ADP + 4-amino-2-methyl-5-(phosphooxymethyl)pyrimidine + H+  (system)
   Genes: WP_009267457.1

2. 4-amino-2-methyl-5-phosphomethylpyrimidine kinase;HMP-P kinase;4-amino-2-methyl-5-hydroxymethylpyrimidine phosphate kinase;hydroxymethylpyrimidine phosphate (HMP-P) kinase, EC 2.7.4.7
   4-amino-2-methyl-5-(phosphooxymethyl)pyrimidine + ATP -> ADP + 4-amino-2-methyl-5-(diphosphooxymethyl)pyrimidine  (system)
   Genes: WP_009267457.1

3. TMP diphosphorylase;thiamine-phosphate diphosphorylase;thiamine monophosphate pyrophosphorylase;thiamine phosphate synthase, EC 2.5.1.3
   4-amino-2-methyl-5-(diphosphooxymethyl)pyrimidine + H+ + 4-methyl-5-(2-phosphooxyethyl)thiazole -> diphosphate + thiamine phosphate  (system)
   Genes: WP_009267457.1

Subsystem: thiamine formation from pyrithiamine and oxythiamine (yeast)